pcYeast (hongzhonglu/Unified_Yeast_GEMs_Database): Reactions with no subsystem (part 36 of 154)
Organism: Saccharomyces cerevisiae S288C
16594 reactions and 677 genes.

4748. degradation of YOR081C Peptide (YOR081C_subunit_degradation)
   973 H2O + 973 ATP + YOR081C_subunit => 973 H+ + 973 phosphate + 30 L-glutamate + 22 L-methionine + 34 L-alanine + 34 L-glutamine + 973 ADP + 33 L-aspartate + 30 L-glycine + 29 L-arginine + 57 L-asparagine + 86 L-serine + 7 L-cysteine + 21 L-histidine + 51 L-isoleucine + 39 L-proline + 48 L-threonine + 8 L-tryptophan + 19 L-tyrosine + 85 L-leucine + 48 L-lysine + 42 L-phenylalanine + 26 L-valine  (cytoplasm)
   Genes: Proteasome

4749. degradation of YOR099W Peptide (YOR099W_subunit_degradation)
   510 H2O + 510 ATP + YOR099W_subunit => 510 H+ + 510 phosphate + 25 L-glutamate + 8 L-methionine + 24 L-alanine + 5 L-glutamine + 510 ADP + 28 L-aspartate + 20 L-glycine + 17 L-arginine + 14 L-asparagine + 31 L-serine + 7 L-cysteine + 15 L-histidine + 22 L-isoleucine + 19 L-proline + 17 L-threonine + 11 L-tryptophan + 27 L-tyrosine + 25 L-leucine + 30 L-lysine + 28 L-phenylalanine + 20 L-valine  (cytoplasm)
   Genes: Proteasome

4750. degradation of YOR100C Peptide (YOR100C_subunit_degradation)
   425 H2O + 425 ATP + YOR100C_subunit => 425 H+ + 425 phosphate + 12 L-glutamate + 7 L-methionine + 28 L-alanine + 12 L-glutamine + 425 ADP + 7 L-aspartate + 34 L-glycine + 10 L-arginine + 15 L-asparagine + 31 L-serine + 3 L-cysteine + 3 L-histidine + 21 L-isoleucine + 16 L-proline + 24 L-threonine + 2 L-tryptophan + 7 L-tyrosine + 28 L-leucine + 26 L-lysine + 18 L-phenylalanine + 23 L-valine  (cytoplasm)
   Genes: Proteasome

4751. degradation of YOR125C Peptide (YOR125C_subunit_degradation)
   302 H2O + 302 ATP + YOR125C_subunit => 302 H+ + 302 phosphate + 15 L-glutamate + 4 L-methionine + 24 L-alanine + 10 L-glutamine + 302 ADP + 10 L-aspartate + 13 L-glycine + 13 L-arginine + 8 L-asparagine + 15 L-serine + 3 L-cysteine + 12 L-histidine + 15 L-isoleucine + 10 L-proline + 16 L-threonine + 3 L-tryptophan + 7 L-tyrosine + 21 L-leucine + 13 L-lysine + 8 L-phenylalanine + 13 L-valine  (cytoplasm)
   Genes: Proteasome

4752. degradation of YOR130C Peptide (YOR130C_subunit_degradation)
   379 H2O + 379 ATP + YOR130C_subunit => 379 H+ + 379 phosphate + 14 L-glutamate + 2 L-methionine + 27 L-alanine + 11 L-glutamine + 379 ADP + 8 L-aspartate + 27 L-glycine + 8 L-arginine + 10 L-asparagine + 23 L-serine + 6 L-cysteine + 4 L-histidine + 23 L-isoleucine + 9 L-proline + 19 L-threonine + 4 L-tryptophan + 5 L-tyrosine + 28 L-leucine + 24 L-lysine + 19 L-phenylalanine + 21 L-valine  (cytoplasm)
   Genes: Proteasome

4753. degradation of YOR136W Peptide (YOR136W_subunit_degradation)
   479 H2O + 479 ATP + YOR136W_subunit => 479 H+ + 479 phosphate + 19 L-glutamate + 4 L-methionine + 29 L-alanine + 7 L-glutamine + 479 ADP + 15 L-aspartate + 28 L-glycine + 18 L-arginine + 21 L-asparagine + 33 L-serine + 3 L-cysteine + 7 L-histidine + 29 L-isoleucine + 20 L-proline + 30 L-threonine + L-tryptophan + 9 L-tyrosine + 34 L-leucine + 20 L-lysine + 13 L-phenylalanine + 29 L-valine  (cytoplasm)
   Genes: Proteasome

4754. degradation of YOR142W Peptide (YOR142W_subunit_degradation)
   427 H2O + 427 ATP + YOR142W_subunit => 427 H+ + 427 phosphate + 19 L-glutamate + 8 L-methionine + 32 L-alanine + 18 L-glutamine + 427 ADP + 13 L-aspartate + 35 L-glycine + 9 L-arginine + 6 L-asparagine + 19 L-serine + 3 L-cysteine + 6 L-histidine + 30 L-isoleucine + 18 L-proline + 24 L-threonine + 6 L-tyrosine + 22 L-leucine + 26 L-lysine + 15 L-phenylalanine + 20 L-valine  (cytoplasm)
   Genes: Proteasome

4755. degradation of YOR171C Peptide (YOR171C_subunit_degradation)
   811 H2O + 811 ATP + YOR171C_subunit => 811 H+ + 811 phosphate + 38 L-glutamate + 13 L-methionine + 28 L-alanine + 15 L-glutamine + 811 ADP + 42 L-aspartate + 33 L-glycine + 21 L-arginine + 43 L-asparagine + 60 L-serine + 12 L-cysteine + 12 L-histidine + 44 L-isoleucine + 37 L-proline + 34 L-threonine + 5 L-tryptophan + 17 L-tyrosine + 61 L-leucine + 52 L-lysine + 24 L-phenylalanine + 33 L-valine  (cytoplasm)
   Genes: Proteasome

4756. degradation of YOR175C Peptide (YOR175C_subunit_degradation)
   804 H2O + 804 ATP + YOR175C_subunit => 804 H+ + 804 phosphate + 35 L-glutamate + 19 L-methionine + 31 L-alanine + 15 L-glutamine + 804 ADP + 23 L-aspartate + 38 L-glycine + 33 L-arginine + 23 L-asparagine + 44 L-serine + 9 L-cysteine + 14 L-histidine + 42 L-isoleucine + 27 L-proline + 34 L-threonine + 14 L-tryptophan + 31 L-tyrosine + 58 L-leucine + 54 L-lysine + 50 L-phenylalanine + 25 L-valine  (cytoplasm)
   Genes: Proteasome

4757. degradation of YOR176W Peptide (YOR176W_subunit_degradation)
   510 H2O + 510 ATP + YOR176W_subunit => 510 H+ + 510 phosphate + 23 L-glutamate + 9 L-methionine + 25 L-alanine + 21 L-glutamine + 510 ADP + 18 L-aspartate + 21 L-glycine + 16 L-arginine + 16 L-asparagine + 32 L-serine + 3 L-cysteine + 7 L-histidine + 25 L-isoleucine + 22 L-proline + 25 L-threonine + 6 L-tryptophan + 16 L-tyrosine + 33 L-leucine + 33 L-lysine + 20 L-phenylalanine + 22 L-valine  (cytoplasm)
   Genes: Proteasome

4758. degradation of YOR180C Peptide (YOR180C_subunit_degradation)
   352 H2O + 352 ATP + YOR180C_subunit => 352 H+ + 352 phosphate + 14 L-glutamate + 5 L-methionine + 15 L-alanine + 10 L-glutamine + 352 ADP + 9 L-aspartate + 16 L-glycine + 4 L-arginine + 18 L-asparagine + 25 L-serine + 4 L-cysteine + 7 L-histidine + 18 L-isoleucine + 9 L-proline + 14 L-threonine + L-tryptophan + 6 L-tyrosine + 33 L-leucine + 23 L-lysine + 19 L-phenylalanine + 21 L-valine  (cytoplasm)
   Genes: Proteasome

4759. degradation of YOR190W Peptide (YOR190W_subunit_degradation)
   578 H2O + 578 ATP + YOR190W_subunit => 578 H+ + 578 phosphate + 32 L-glutamate + 6 L-methionine + 25 L-alanine + 15 L-glutamine + 578 ADP + 28 L-aspartate + 25 L-glycine + 16 L-arginine + 32 L-asparagine + 24 L-serine + 7 L-cysteine + 13 L-histidine + 33 L-isoleucine + 15 L-proline + 24 L-threonine + 14 L-tryptophan + 26 L-tyrosine + 39 L-leucine + 31 L-lysine + 20 L-phenylalanine + 20 L-valine  (cytoplasm)
   Genes: Proteasome

4760. degradation of YOR221C Peptide (YOR221C_subunit_degradation)
   468 H2O + 468 ATP + YOR221C_subunit => 468 H+ + 468 phosphate + 16 L-glutamate + 6 L-methionine + 15 L-alanine + 17 L-glutamine + 468 ADP + 20 L-aspartate + 12 L-glycine + 14 L-arginine + 32 L-asparagine + 35 L-serine + 8 L-cysteine + 8 L-histidine + 28 L-isoleucine + 19 L-proline + 23 L-threonine + 2 L-tryptophan + 14 L-tyrosine + 41 L-leucine + 20 L-lysine + 13 L-phenylalanine + 17 L-valine  (cytoplasm)
   Genes: Proteasome

4761. degradation of YOR222W Peptide (YOR222W_subunit_degradation)
   399 H2O + 399 ATP + YOR222W_subunit => 399 H+ + 399 phosphate + 12 L-glutamate + 14 L-methionine + 23 L-alanine + 10 L-glutamine + 399 ADP + 10 L-aspartate + 26 L-glycine + 14 L-arginine + 14 L-asparagine + 20 L-serine + 5 L-cysteine + L-histidine + 20 L-isoleucine + 13 L-proline + 18 L-threonine + 3 L-tryptophan + 13 L-tyrosine + 23 L-leucine + 27 L-lysine + 15 L-phenylalanine + 26 L-valine  (cytoplasm)
   Genes: Proteasome

4762. degradation of YOR245C Peptide (YOR245C_subunit_degradation)
   543 H2O + 543 ATP + YOR245C_subunit => 543 H+ + 543 phosphate + 19 L-glutamate + 4 L-methionine + 21 L-alanine + 9 L-glutamine + 543 ADP + 13 L-aspartate + 26 L-glycine + 24 L-arginine + 24 L-asparagine + 30 L-serine + 7 L-cysteine + 7 L-histidine + 32 L-isoleucine + 24 L-proline + 27 L-threonine + 6 L-tryptophan + 21 L-tyrosine + 43 L-leucine + 29 L-lysine + 28 L-phenylalanine + 24 L-valine  (cytoplasm)
   Genes: Proteasome

4763. degradation of YOR270C Peptide (YOR270C_subunit_degradation)
   1092 H2O + 1092 ATP + YOR270C_subunit => 1092 H+ + 1092 phosphate + 53 L-glutamate + 32 L-methionine + 62 L-alanine + 28 L-glutamine + 1092 ADP + 50 L-aspartate + 50 L-glycine + 31 L-arginine + 32 L-asparagine + 61 L-serine + 7 L-cysteine + 21 L-histidine + 61 L-isoleucine + 23 L-proline + 45 L-threonine + 15 L-tryptophan + 35 L-tyrosine + 87 L-leucine + 45 L-lysine + 53 L-phenylalanine + 49 L-valine  (cytoplasm)
   Genes: Proteasome

4764. degradation of YOR311C Peptide (YOR311C_subunit_degradation)
   377 H2O + 377 ATP + YOR311C_subunit => 377 H+ + 377 phosphate + 12 L-glutamate + 5 L-methionine + 19 L-alanine + 4 L-glutamine + 377 ADP + 11 L-aspartate + 16 L-glycine + 9 L-arginine + 13 L-asparagine + 26 L-serine + 2 L-cysteine + 8 L-histidine + 25 L-isoleucine + 12 L-proline + 19 L-threonine + 8 L-tryptophan + 12 L-tyrosine + 32 L-leucine + 18 L-lysine + 20 L-phenylalanine + 19 L-valine  (cytoplasm)
   Genes: Proteasome

4765. degradation of YOR317W Peptide (YOR317W_subunit_degradation)
   910 H2O + 910 ATP + YOR317W_subunit => 910 H+ + 910 phosphate + 43 L-glutamate + 13 L-methionine + 43 L-alanine + 24 L-glutamine + 910 ADP + 38 L-aspartate + 55 L-glycine + 20 L-arginine + 37 L-asparagine + 43 L-serine + 13 L-cysteine + 16 L-histidine + 47 L-isoleucine + 25 L-proline + 43 L-threonine + 10 L-tryptophan + 27 L-tyrosine + 63 L-leucine + 62 L-lysine + 24 L-phenylalanine + 54 L-valine  (cytoplasm)
   Genes: Proteasome

4766. degradation of YOR321W Peptide (YOR321W_subunit_degradation)
   978 H2O + 978 ATP + YOR321W_subunit => 978 H+ + 978 phosphate + 36 L-glutamate + 22 L-methionine + 42 L-alanine + 17 L-glutamine + 978 ADP + 36 L-aspartate + 50 L-glycine + 31 L-arginine + 28 L-asparagine + 59 L-serine + 11 L-cysteine + 22 L-histidine + 47 L-isoleucine + 35 L-proline + 34 L-threonine + 25 L-tryptophan + 38 L-tyrosine + 78 L-leucine + 35 L-lysine + 49 L-phenylalanine + 58 L-valine  (cytoplasm)
   Genes: Proteasome

4767. degradation of YOR332W Peptide (YOR332W_subunit_degradation)
   302 H2O + 302 ATP + YOR332W_subunit => 302 H+ + 302 phosphate + 28 L-glutamate + 6 L-methionine + 18 L-alanine + 9 L-glutamine + 302 ADP + 13 L-aspartate + 7 L-glycine + 11 L-arginine + 16 L-asparagine + 16 L-serine + 20 L-isoleucine + 6 L-proline + 9 L-threonine + 5 L-tyrosine + 27 L-leucine + 26 L-lysine + 5 L-phenylalanine + 11 L-valine  (cytoplasm)
   Genes: Proteasome

4768. degradation of YOR374W Peptide (YOR374W_subunit_degradation)
   674 H2O + 674 ATP + YOR374W_subunit => 674 H+ + 674 phosphate + 33 L-glutamate + 8 L-methionine + 43 L-alanine + 16 L-glutamine + 674 ADP + 26 L-aspartate + 45 L-glycine + 18 L-arginine + 27 L-asparagine + 37 L-serine + 5 L-cysteine + 8 L-histidine + 43 L-isoleucine + 21 L-proline + 30 L-threonine + 5 L-tryptophan + 18 L-tyrosine + 36 L-leucine + 38 L-lysine + 23 L-phenylalanine + 39 L-valine  (cytoplasm)
   Genes: Proteasome

4769. degradation of YPL015C Peptide (YPL015C_subunit_degradation)
   464 H2O + 464 ATP + YPL015C_subunit => 464 H+ + 464 phosphate + 27 L-glutamate + 5 L-methionine + 22 L-alanine + 15 L-glutamine + 464 ADP + 26 L-aspartate + 21 L-glycine + 11 L-arginine + 12 L-asparagine + 29 L-serine + 7 L-cysteine + 12 L-histidine + 16 L-isoleucine + 20 L-proline + 14 L-threonine + 3 L-tryptophan + 9 L-tyrosine + 34 L-leucine + 30 L-lysine + 19 L-phenylalanine + 25 L-valine  (cytoplasm)
   Genes: Proteasome

4770. degradation of YPL040C Peptide (YPL040C_subunit_degradation)
   1302 H2O + 1302 ATP + YPL040C_subunit => 1302 H+ + 1302 phosphate + 67 L-glutamate + 15 L-methionine + 42 L-alanine + 49 L-glutamine + 1302 ADP + 52 L-aspartate + 47 L-glycine + 46 L-arginine + 51 L-asparagine + 79 L-serine + 14 L-cysteine + 34 L-histidine + 72 L-isoleucine + 41 L-proline + 52 L-threonine + 18 L-tryptophan + 42 L-tyrosine + 119 L-leucine + 79 L-lysine + 38 L-phenylalanine + 45 L-valine  (cytoplasm)
   Genes: Proteasome

4771. degradation of YPL053C Peptide (YPL053C_subunit_degradation)
   579 H2O + 579 ATP + YPL053C_subunit => 579 H+ + 579 phosphate + 34 L-glutamate + 12 L-methionine + 23 L-alanine + 17 L-glutamine + 579 ADP + 31 L-aspartate + 23 L-glycine + 17 L-arginine + 28 L-asparagine + 30 L-serine + 7 L-cysteine + 9 L-histidine + 36 L-isoleucine + 20 L-proline + 15 L-threonine + 12 L-tryptophan + 18 L-tyrosine + 27 L-leucine + 35 L-lysine + 34 L-phenylalanine + 18 L-valine  (cytoplasm)
   Genes: Proteasome

4772. degradation of YPL057C Peptide (YPL057C_subunit_degradation)
   496 H2O + 496 ATP + YPL057C_subunit => 496 H+ + 496 phosphate + 16 L-glutamate + 7 L-methionine + 15 L-alanine + 7 L-glutamine + 496 ADP + 25 L-aspartate + 15 L-glycine + 16 L-arginine + 16 L-asparagine + 30 L-serine + 7 L-cysteine + 9 L-histidine + 28 L-isoleucine + 18 L-proline + 20 L-threonine + 9 L-tryptophan + 24 L-tyrosine + 49 L-leucine + 36 L-lysine + 22 L-phenylalanine + 13 L-valine  (cytoplasm)
   Genes: Proteasome

4773. degradation of YPL059W Peptide (YPL059W_subunit_degradation)
   195 H2O + 195 ATP + YPL059W_subunit => 195 H+ + 195 phosphate + 18 L-glutamate + 4 L-methionine + 12 L-alanine + 4 L-glutamine + 195 ADP + 6 L-aspartate + 9 L-glycine + 9 L-arginine + 5 L-asparagine + 8 L-serine + 2 L-cysteine + 10 L-isoleucine + 11 L-proline + 7 L-threonine + L-tryptophan + 4 L-tyrosine + 15 L-leucine + 9 L-lysine + 9 L-phenylalanine + 7 L-valine  (cytoplasm)
   Genes: Proteasome

4774. degradation of YPL078C Peptide (YPL078C_subunit_degradation)
   317 H2O + 317 ATP + YPL078C_subunit => 317 H+ + 317 phosphate + 18 L-glutamate + 6 L-methionine + 23 L-alanine + 13 L-glutamine + 317 ADP + 9 L-aspartate + 10 L-glycine + 11 L-arginine + 10 L-asparagine + 26 L-serine + L-cysteine + 2 L-histidine + 13 L-isoleucine + 6 L-proline + 11 L-threonine + L-tryptophan + 6 L-tyrosine + 27 L-leucine + 21 L-lysine + 7 L-phenylalanine + 23 L-valine  (cytoplasm)
   Genes: Proteasome

4775. degradation of YPL087W Peptide (YPL087W_subunit_degradation)
   412 H2O + 412 ATP + YPL087W_subunit => 412 H+ + 412 phosphate + 15 L-glutamate + 10 L-methionine + 10 L-alanine + 9 L-glutamine + 412 ADP + 8 L-aspartate + 19 L-glycine + 10 L-arginine + 10 L-asparagine + 19 L-serine + 4 L-cysteine + 7 L-histidine + 33 L-isoleucine + 14 L-proline + 21 L-threonine + 15 L-tryptophan + 21 L-tyrosine + 39 L-leucine + 12 L-lysine + 19 L-phenylalanine + 22 L-valine  (cytoplasm)
   Genes: Proteasome

4776. degradation of YPL097W Peptide (YPL097W_subunit_degradation)
   639 H2O + 639 ATP + YPL097W_subunit => 639 H+ + 639 phosphate + 20 L-glutamate + 7 L-methionine + 23 L-alanine + 22 L-glutamine + 639 ADP + 29 L-aspartate + 34 L-glycine + 28 L-arginine + 29 L-asparagine + 43 L-serine + 7 L-cysteine + 8 L-histidine + 35 L-isoleucine + 16 L-proline + 25 L-threonine + 3 L-tryptophan + 19 L-tyrosine + 55 L-leucine + 34 L-lysine + 22 L-phenylalanine + 33 L-valine  (cytoplasm)
   Genes: Proteasome

4777. degradation of YPL104W Peptide (YPL104W_subunit_degradation)
   855 H2O + 855 ATP + YPL104W_subunit => 855 H+ + 855 phosphate + 46 L-glutamate + 15 L-methionine + 35 L-alanine + 23 L-glutamine + 855 ADP + 39 L-aspartate + 32 L-glycine + 34 L-arginine + 37 L-asparagine + 45 L-serine + 8 L-cysteine + 12 L-histidine + 43 L-isoleucine + 34 L-proline + 30 L-threonine + 5 L-tryptophan + 22 L-tyrosine + 62 L-leucine + 61 L-lysine + 39 L-phenylalanine + 36 L-valine  (cytoplasm)
   Genes: Proteasome

4778. degradation of YPL134C Peptide (YPL134C_subunit_degradation)
   403 H2O + 403 ATP + YPL134C_subunit => 403 H+ + 403 phosphate + 12 L-glutamate + 8 L-methionine + 25 L-alanine + 10 L-glutamine + 403 ADP + 9 L-aspartate + 26 L-glycine + 13 L-arginine + 11 L-asparagine + 16 L-serine + 2 L-cysteine + 4 L-histidine + 19 L-isoleucine + 16 L-proline + 20 L-threonine + 3 L-tryptophan + 11 L-tyrosine + 28 L-leucine + 27 L-lysine + 19 L-phenylalanine + 31 L-valine  (cytoplasm)
   Genes: Proteasome

4779. degradation of YPL147W Peptide (YPL147W_subunit_degradation)
   1131 H2O + 1131 ATP + YPL147W_subunit => 1131 H+ + 1131 phosphate + 39 L-glutamate + 19 L-methionine + 43 L-alanine + 25 L-glutamine + 1131 ADP + 49 L-aspartate + 43 L-glycine + 54 L-arginine + 54 L-asparagine + 63 L-serine + 6 L-cysteine + 14 L-histidine + 77 L-isoleucine + 29 L-proline + 41 L-threonine + 9 L-tryptophan + 34 L-tyrosine + 107 L-leucine + 65 L-lysine + 49 L-phenylalanine + 50 L-valine  (cytoplasm)
   Genes: Proteasome

4780. degradation of YPL148C Peptide (YPL148C_subunit_degradation)
   224 H2O + 224 ATP + YPL148C_subunit => 224 H+ + 224 phosphate + 11 L-glutamate + 4 L-methionine + 9 L-alanine + 5 L-glutamine + 224 ADP + 8 L-aspartate + 8 L-glycine + 8 L-arginine + 6 L-asparagine + 12 L-serine + 6 L-cysteine + 7 L-histidine + 8 L-isoleucine + 8 L-proline + 8 L-threonine + L-tryptophan + 9 L-tyrosine + 20 L-leucine + 15 L-lysine + 10 L-phenylalanine + 10 L-valine  (cytoplasm)
   Genes: Proteasome

4781. degradation of YPL172C Peptide (YPL172C_subunit_degradation)
   600 H2O + 600 ATP + YPL172C_subunit => 600 H+ + 600 phosphate + 11 L-glutamate + 15 L-methionine + 38 L-alanine + 15 L-glutamine + 600 ADP + 12 L-aspartate + 29 L-glycine + 24 L-arginine + 29 L-asparagine + 32 L-serine + 7 L-cysteine + 12 L-histidine + 31 L-isoleucine + 24 L-proline + 32 L-threonine + 12 L-tryptophan + 21 L-tyrosine + 46 L-leucine + 27 L-lysine + 21 L-phenylalanine + 24 L-valine  (cytoplasm)
   Genes: Proteasome

4782. degradation of YPL188W Peptide (YPL188W_subunit_degradation)
   538 H2O + 538 ATP + YPL188W_subunit => 538 H+ + 538 phosphate + 17 L-glutamate + 5 L-methionine + 14 L-alanine + 14 L-glutamine + 538 ADP + 23 L-aspartate + 23 L-glycine + 19 L-arginine + 25 L-asparagine + 40 L-serine + 4 L-cysteine + 13 L-histidine + 29 L-isoleucine + 28 L-proline + 29 L-threonine + 4 L-tryptophan + 9 L-tyrosine + 40 L-leucine + 28 L-lysine + 19 L-phenylalanine + 31 L-valine  (cytoplasm)
   Genes: Proteasome

4783. degradation of YPL206C Peptide (YPL206C_subunit_degradation)
   417 H2O + 417 ATP + YPL206C_subunit => 417 H+ + 417 phosphate + 15 L-glutamate + 10 L-methionine + 19 L-alanine + 4 L-glutamine + 417 ADP + 20 L-aspartate + 15 L-glycine + 12 L-arginine + 9 L-asparagine + 16 L-serine + 6 L-cysteine + 10 L-histidine + 26 L-isoleucine + 9 L-proline + 19 L-threonine + 11 L-tryptophan + 9 L-tyrosine + 38 L-leucine + 29 L-lysine + 18 L-phenylalanine + 26 L-valine  (cytoplasm)
   Genes: Proteasome

4784. degradation of YPL234C Peptide (YPL234C_subunit_degradation)
   213 H2O + 213 ATP + YPL234C_subunit => 213 H+ + 213 phosphate + 4 L-glutamate + 8 L-methionine + 17 L-alanine + 2 L-glutamine + 213 ADP + 2 L-aspartate + 22 L-glycine + 3 L-arginine + 4 L-asparagine + 12 L-serine + 5 L-cysteine + 2 L-histidine + 16 L-isoleucine + 6 L-proline + 6 L-threonine + 7 L-tyrosine + 21 L-leucine + 4 L-lysine + 9 L-phenylalanine + 14 L-valine  (cytoplasm)
   Genes: Proteasome

4785. degradation of YPL244C Peptide (YPL244C_subunit_degradation)
   440 H2O + 440 ATP + YPL244C_subunit => 440 H+ + 440 phosphate + 6 L-glutamate + 17 L-methionine + 21 L-alanine + 15 L-glutamine + 440 ADP + 9 L-aspartate + 23 L-glycine + 6 L-arginine + 14 L-asparagine + 25 L-serine + 5 L-cysteine + 4 L-histidine + 25 L-isoleucine + 10 L-proline + 22 L-threonine + 9 L-tryptophan + 11 L-tyrosine + 44 L-leucine + 29 L-lysine + 20 L-phenylalanine + 24 L-valine  (cytoplasm)
   Genes: Proteasome

4786. degradation of YPL252C Peptide (YPL252C_subunit_degradation)
   223 H2O + 223 ATP + YPL252C_subunit => 223 H+ + 223 phosphate + 10 L-glutamate + 5 L-methionine + 10 L-alanine + 4 L-glutamine + 223 ADP + 13 L-aspartate + 12 L-glycine + 8 L-arginine + 8 L-asparagine + 12 L-serine + 6 L-cysteine + 6 L-histidine + 11 L-isoleucine + 8 L-proline + 17 L-threonine + 4 L-tyrosine + 18 L-leucine + 9 L-lysine + 5 L-phenylalanine + 6 L-valine  (cytoplasm)
   Genes: Proteasome

4787. degradation of YPL271W Peptide (YPL271W_subunit_degradation)
   80 H2O + 80 ATP + YPL271W_subunit => 80 H+ + 80 phosphate + 2 L-glutamate + L-methionine + 11 L-alanine + 4 L-glutamine + 80 ADP + L-aspartate + 2 L-glycine + 3 L-arginine + 3 L-asparagine + 7 L-serine + 3 L-isoleucine + 2 L-proline + 7 L-threonine + L-tryptophan + 4 L-tyrosine + 4 L-leucine + 4 L-lysine + L-phenylalanine + 2 L-valine  (cytoplasm)
   Genes: Proteasome

4788. degradation of YPR001W Peptide (YPR001W_subunit_degradation)
   631 H2O + 631 ATP + YPR001W_subunit => 631 H+ + 631 phosphate + 27 L-glutamate + 16 L-methionine + 28 L-alanine + 17 L-glutamine + 631 ADP + 16 L-aspartate + 40 L-glycine + 21 L-arginine + 29 L-asparagine + 41 L-serine + 7 L-cysteine + 13 L-histidine + 32 L-isoleucine + 24 L-proline + 26 L-threonine + 6 L-tryptophan + 12 L-tyrosine + 63 L-leucine + 28 L-lysine + 19 L-phenylalanine + 21 L-valine  (cytoplasm)
   Genes: Proteasome

4789. degradation of YPR002W Peptide (YPR002W_subunit_degradation)
   670 H2O + 670 ATP + YPR002W_subunit => 670 H+ + 670 phosphate + 23 L-glutamate + 12 L-methionine + 46 L-alanine + 19 L-glutamine + 670 ADP + 31 L-aspartate + 30 L-glycine + 22 L-arginine + 27 L-asparagine + 29 L-serine + 6 L-cysteine + 14 L-histidine + 35 L-isoleucine + 20 L-proline + 28 L-threonine + 5 L-tryptophan + 17 L-tyrosine + 51 L-leucine + 44 L-lysine + 22 L-phenylalanine + 35 L-valine  (cytoplasm)
   Genes: Proteasome

4790. degradation of YPR006C Peptide (YPR006C_subunit_degradation)
   747 H2O + 747 ATP + YPR006C_subunit => 747 H+ + 747 phosphate + 41 L-glutamate + 17 L-methionine + 40 L-alanine + 19 L-glutamine + 747 ADP + 31 L-aspartate + 32 L-glycine + 26 L-arginine + 24 L-asparagine + 56 L-serine + 6 L-cysteine + 13 L-histidine + 28 L-isoleucine + 21 L-proline + 35 L-threonine + 12 L-tryptophan + 16 L-tyrosine + 50 L-leucine + 46 L-lysine + 29 L-phenylalanine + 33 L-valine  (cytoplasm)
   Genes: Proteasome

4791. degradation of YPR020W Peptide (YPR020W_subunit_degradation)
   149 H2O + 149 ATP + YPR020W_subunit => 149 H+ + 149 phosphate + 5 L-glutamate + L-methionine + 6 L-alanine + 7 L-glutamine + 149 ADP + 10 L-glycine + 3 L-arginine + 6 L-asparagine + 11 L-serine + L-cysteine + 2 L-histidine + 8 L-isoleucine + 3 L-proline + 3 L-threonine + 10 L-tyrosine + 16 L-leucine + 13 L-lysine + 3 L-phenylalanine + 7 L-valine  (cytoplasm)
   Genes: Proteasome

4792. degradation of YPR021C Peptide (YPR021C_subunit_degradation)
   1172 H2O + 1172 ATP + YPR021C_subunit => 1172 H+ + 1172 phosphate + 45 L-glutamate + 12 L-methionine + 42 L-alanine + 38 L-glutamine + 1172 ADP + 67 L-aspartate + 44 L-glycine + 41 L-arginine + 76 L-asparagine + 68 L-serine + 8 L-cysteine + 18 L-histidine + 64 L-isoleucine + 23 L-proline + 38 L-threonine + 3 L-tryptophan + 42 L-tyrosine + 98 L-leucine + 74 L-lysine + 67 L-phenylalanine + 34 L-valine  (cytoplasm)
   Genes: Proteasome

4793. degradation of YPR026W Peptide (YPR026W_subunit_degradation)
   1574 H2O + 1574 ATP + YPR026W_subunit => 1574 H+ + 1574 phosphate + 58 L-glutamate + 21 L-methionine + 68 L-alanine + 37 L-glutamine + 1574 ADP + 84 L-aspartate + 66 L-glycine + 44 L-arginine + 112 L-asparagine + 106 L-serine + 5 L-cysteine + 27 L-histidine + 86 L-isoleucine + 57 L-proline + 64 L-threonine + 18 L-tryptophan + 65 L-tyrosine + 120 L-leucine + 61 L-lysine + 49 L-phenylalanine + 63 L-valine  (cytoplasm)
   Genes: Proteasome

4794. degradation of YPR036W Peptide (YPR036W_subunit_degradation)
   621 H2O + 621 ATP + YPR036W_subunit => 621 H+ + 621 phosphate + 32 L-glutamate + 5 L-methionine + 23 L-alanine + 25 L-glutamine + 621 ADP + 31 L-aspartate + 16 L-glycine + 15 L-arginine + 29 L-asparagine + 38 L-serine + 7 L-cysteine + 11 L-histidine + 40 L-isoleucine + 9 L-proline + 21 L-threonine + 5 L-tryptophan + 11 L-tyrosine + 70 L-leucine + 41 L-lysine + 17 L-phenylalanine + 32 L-valine  (cytoplasm)
   Genes: Proteasome

4795. degradation of YPR047W Peptide (YPR047W_subunit_degradation)
   609 H2O + 609 ATP + YPR047W_subunit => 609 H+ + 609 phosphate + 34 L-glutamate + 13 L-methionine + 13 L-alanine + 12 L-glutamine + 609 ADP + 32 L-aspartate + 19 L-glycine + 28 L-arginine + 27 L-asparagine + 32 L-serine + 6 L-cysteine + 14 L-histidine + 35 L-isoleucine + 20 L-proline + 28 L-threonine + 10 L-tryptophan + 15 L-tyrosine + 43 L-leucine + 40 L-lysine + 19 L-phenylalanine + 29 L-valine  (cytoplasm)
   Genes: Proteasome

4796. degradation of YPR113W Peptide (YPR113W_subunit_degradation)
   286 H2O + 286 ATP + YPR113W_subunit => 286 H+ + 286 phosphate + 6 L-glutamate + 8 L-methionine + 19 L-alanine + 7 L-glutamine + 286 ADP + 8 L-aspartate + 11 L-glycine + 7 L-arginine + 11 L-asparagine + 19 L-serine + 5 L-cysteine + 6 L-histidine + 8 L-isoleucine + 5 L-proline + 18 L-threonine + 4 L-tryptophan + 13 L-tyrosine + 25 L-leucine + 12 L-lysine + 13 L-phenylalanine + 15 L-valine  (cytoplasm)
   Genes: Proteasome

4797. degradation of YPR128C Peptide (YPR128C_subunit_degradation)
   426 H2O + 426 ATP + YPR128C_subunit => 426 H+ + 426 phosphate + 12 L-glutamate + 8 L-methionine + 25 L-alanine + 16 L-glutamine + 426 ADP + 8 L-aspartate + 20 L-glycine + 11 L-arginine + 15 L-asparagine + 31 L-serine + L-cysteine + 5 L-histidine + 20 L-isoleucine + 9 L-proline + 25 L-threonine + 3 L-tryptophan + 11 L-tyrosine + 40 L-leucine + 24 L-lysine + 20 L-phenylalanine + 24 L-valine  (cytoplasm)
   Genes: Proteasome

4798. degradation of YPR140W Peptide (YPR140W_subunit_degradation)
   495 H2O + 495 ATP + YPR140W_subunit => 495 H+ + 495 phosphate + 27 L-glutamate + 9 L-methionine + 17 L-alanine + 7 L-glutamine + 495 ADP + 23 L-aspartate + 19 L-glycine + 28 L-arginine + 17 L-asparagine + 31 L-serine + 2 L-cysteine + 6 L-histidine + 18 L-isoleucine + 27 L-proline + 18 L-threonine + 10 L-tryptophan + 12 L-tyrosine + 40 L-leucine + 26 L-lysine + 23 L-phenylalanine + 21 L-valine  (cytoplasm)
   Genes: Proteasome

4799. degradation of YPR159W Peptide (YPR159W_subunit_degradation)
   936 H2O + 936 ATP + YPR159W_subunit => 936 H+ + 936 phosphate + 33 L-glutamate + 13 L-methionine + 42 L-alanine + 27 L-glutamine + 936 ADP + 59 L-aspartate + 55 L-glycine + 26 L-arginine + 46 L-asparagine + 78 L-serine + 6 L-cysteine + 15 L-histidine + 34 L-isoleucine + 46 L-proline + 50 L-threonine + 14 L-tryptophan + 41 L-tyrosine + 55 L-leucine + 20 L-lysine + 33 L-phenylalanine + 27 L-valine  (cytoplasm)
   Genes: Proteasome

4800. degradation of YPR183W Peptide (YPR183W_subunit_degradation)
   347 H2O + 347 ATP + YPR183W_subunit => 347 H+ + 347 phosphate + 16 L-glutamate + 8 L-methionine + 17 L-alanine + 10 L-glutamine + 347 ADP + 12 L-aspartate + 17 L-glycine + 13 L-arginine + 9 L-asparagine + 16 L-serine + 3 L-cysteine + 6 L-histidine + 17 L-isoleucine + 15 L-proline + 12 L-threonine + 2 L-tryptophan + 13 L-tyrosine + 29 L-leucine + 16 L-lysine + 17 L-phenylalanine + 19 L-valine  (cytoplasm)
   Genes: Proteasome

4801. degradation of YPR191W Peptide (YPR191W_subunit_degradation)
   478 H2O + 478 ATP + YPR191W_subunit => 478 H+ + 478 phosphate + 21 L-glutamate + L-methionine + 35 L-alanine + 9 L-glutamine + 478 ADP + 25 L-aspartate + 20 L-glycine + 16 L-arginine + 18 L-asparagine + 32 L-serine + L-cysteine + 3 L-histidine + 12 L-isoleucine + 12 L-proline + 19 L-threonine + 15 L-tyrosine + 47 L-leucine + 31 L-lysine + 18 L-phenylalanine + 33 L-valine  (cytoplasm)
   Genes: Proteasome

4802. degradation of YDR116C Peptide (YDR116C_subunit_degradation)
   370 H2O + 370 ATP + YDR116C_subunit => 370 H+ + 370 phosphate + 11 L-glutamate + 4 L-methionine + 29 L-alanine + 11 L-glutamine + 370 ADP + 13 L-aspartate + 17 L-glycine + 18 L-arginine + 8 L-asparagine + 25 L-serine + 3 L-cysteine + 3 L-histidine + 19 L-isoleucine + 19 L-proline + 18 L-threonine + 7 L-tyrosine + 25 L-leucine + 26 L-lysine + 10 L-phenylalanine + 19 L-valine  (cytoplasm)
   Genes: Proteasome

4803. degradation of YEL050C Peptide (YEL050C_subunit_degradation)
   510 H2O + 510 ATP + YEL050C_subunit => 510 H+ + 510 phosphate + 12 L-glutamate + 7 L-methionine + 17 L-alanine + 13 L-glutamine + 510 ADP + 14 L-aspartate + 39 L-glycine + 41 L-arginine + 18 L-asparagine + 32 L-serine + 7 L-cysteine + 10 L-histidine + 26 L-isoleucine + 22 L-proline + 22 L-threonine + 5 L-tryptophan + 11 L-tyrosine + 36 L-leucine + 33 L-lysine + 3 L-phenylalanine + 25 L-valine  (cytoplasm)
   Genes: Proteasome

4804. degradation of YGR220C Peptide (YGR220C_subunit_degradation)
   349 H2O + 349 ATP + YGR220C_subunit => 349 H+ + 349 phosphate + 12 L-glutamate + 9 L-methionine + 14 L-alanine + 8 L-glutamine + 349 ADP + 7 L-aspartate + 26 L-glycine + 16 L-arginine + 13 L-asparagine + 24 L-serine + 2 L-cysteine + 11 L-histidine + 14 L-isoleucine + 14 L-proline + 12 L-threonine + 2 L-tryptophan + 7 L-tyrosine + 15 L-leucine + 26 L-lysine + 12 L-phenylalanine + 25 L-valine  (cytoplasm)
   Genes: Proteasome

4805. degradation of YML025C Peptide (YML025C_subunit_degradation)
   371 H2O + 371 ATP + YML025C_subunit => 371 H+ + 371 phosphate + 20 L-glutamate + 4 L-methionine + 23 L-alanine + 9 L-glutamine + 371 ADP + 11 L-aspartate + 15 L-glycine + 21 L-arginine + 17 L-asparagine + 19 L-serine + 5 L-histidine + 14 L-isoleucine + 18 L-proline + 19 L-threonine + L-tryptophan + 8 L-tyrosine + 30 L-leucine + 19 L-lysine + 11 L-phenylalanine + 22 L-valine  (cytoplasm)
   Genes: Proteasome

4806. degradation of YDR237W Peptide (YDR237W_subunit_degradation)
   379 H2O + 379 ATP + YDR237W_subunit => 379 H+ + 379 phosphate + 12 L-glutamate + 4 L-methionine + 15 L-alanine + 15 L-glutamine + 379 ADP + 14 L-aspartate + 17 L-glycine + 15 L-arginine + 15 L-asparagine + 26 L-serine + 4 L-cysteine + 12 L-histidine + 18 L-isoleucine + 20 L-proline + 12 L-threonine + 4 L-tryptophan + 6 L-tyrosine + 28 L-leucine + 26 L-lysine + 16 L-phenylalanine + 13 L-valine  (cytoplasm)
   Genes: Proteasome

4807. degradation of YHR147C Peptide (YHR147C_subunit_degradation)
   278 H2O + 278 ATP + YHR147C_subunit => 278 H+ + 278 phosphate + 11 L-glutamate + 4 L-methionine + 7 L-alanine + 11 L-glutamine + 278 ADP + 8 L-aspartate + 17 L-glycine + 11 L-arginine + 11 L-asparagine + 15 L-serine + L-cysteine + 6 L-histidine + 18 L-isoleucine + 11 L-proline + 10 L-threonine + L-tryptophan + 4 L-tyrosine + 20 L-leucine + 21 L-lysine + 7 L-phenylalanine + 20 L-valine  (cytoplasm)
   Genes: Proteasome

4808. degradation of YGL068W Peptide (YGL068W_subunit_degradation)
   252 H2O + 252 ATP + YGL068W_subunit => 252 H+ + 252 phosphate + 15 L-glutamate + 5 L-methionine + 19 L-alanine + 2 L-glutamine + 252 ADP + 9 L-aspartate + 12 L-glycine + 5 L-arginine + 5 L-asparagine + 18 L-serine + L-histidine + 13 L-isoleucine + 10 L-proline + 18 L-threonine + L-tryptophan + 18 L-leucine + 23 L-lysine + 5 L-phenylalanine + 15 L-valine  (cytoplasm)
   Genes: Proteasome

4809. degradation of YNR022C Peptide (YNR022C_subunit_degradation)
   180 H2O + 180 ATP + YNR022C_subunit => 180 H+ + 180 phosphate + 16 L-glutamate + 3 L-methionine + 4 L-alanine + 9 L-glutamine + 180 ADP + 5 L-aspartate + 6 L-glycine + 6 L-arginine + 6 L-asparagine + 6 L-serine + 2 L-cysteine + 7 L-histidine + 6 L-isoleucine + 4 L-proline + 7 L-threonine + 4 L-tyrosine + 17 L-leucine + 18 L-lysine + 4 L-phenylalanine + 9 L-valine  (cytoplasm)
   Genes: Proteasome

4810. degradation of YDL202W Peptide (YDL202W_subunit_degradation)
   323 H2O + 323 ATP + YDL202W_subunit => 323 H+ + 323 phosphate + 15 L-glutamate + 7 L-methionine + 8 L-alanine + 12 L-glutamine + 323 ADP + 9 L-aspartate + 12 L-glycine + 10 L-arginine + 16 L-asparagine + 17 L-serine + L-cysteine + 8 L-histidine + 7 L-isoleucine + 13 L-proline + 19 L-threonine + 2 L-tryptophan + 6 L-tyrosine + 31 L-leucine + 27 L-lysine + 12 L-phenylalanine + 17 L-valine  (cytoplasm)
   Genes: Proteasome

4811. degradation of YNL185C Peptide (YNL185C_subunit_degradation)
   205 H2O + 205 ATP + YNL185C_subunit => 205 H+ + 205 phosphate + 7 L-glutamate + 6 L-methionine + 15 L-alanine + 4 L-glutamine + 205 ADP + 4 L-aspartate + 16 L-glycine + 4 L-arginine + 4 L-asparagine + 11 L-serine + L-cysteine + 3 L-histidine + 11 L-isoleucine + 14 L-proline + 6 L-threonine + 3 L-tyrosine + 13 L-leucine + 18 L-lysine + 4 L-phenylalanine + 14 L-valine  (cytoplasm)
   Genes: Proteasome

4812. degradation of YOR150W Peptide (YOR150W_subunit_degradation)
   211 H2O + 211 ATP + YOR150W_subunit => 211 H+ + 211 phosphate + 6 L-glutamate + 3 L-methionine + 10 L-alanine + 10 L-glutamine + 211 ADP + 7 L-aspartate + 12 L-glycine + 10 L-arginine + 6 L-asparagine + 11 L-serine + 2 L-cysteine + 7 L-histidine + 9 L-isoleucine + 7 L-proline + 7 L-threonine + 2 L-tryptophan + 4 L-tyrosine + 14 L-leucine + 19 L-lysine + 6 L-phenylalanine + 11 L-valine  (cytoplasm)
   Genes: Proteasome

4813. degradation of YKL170W Peptide (YKL170W_subunit_degradation)
   179 H2O + 179 ATP + YKL170W_subunit => 179 H+ + 179 phosphate + 2 L-glutamate + 4 L-methionine + 10 L-alanine + 4 L-glutamine + 179 ADP + 8 L-aspartate + 11 L-glycine + 9 L-arginine + 9 L-asparagine + 8 L-serine + 7 L-cysteine + L-histidine + 14 L-isoleucine + 4 L-proline + 9 L-threonine + L-tyrosine + 7 L-leucine + 15 L-lysine + 2 L-phenylalanine + 13 L-valine  (cytoplasm)
   Genes: Proteasome

4814. degradation of YNL284C Peptide (YNL284C_subunit_degradation)
   418 H2O + 418 ATP + YNL284C_subunit => 418 H+ + 418 phosphate + 16 L-glutamate + 7 L-methionine + 19 L-alanine + 13 L-glutamine + 418 ADP + 10 L-aspartate + 29 L-glycine + 22 L-arginine + 13 L-asparagine + 23 L-serine + 6 L-histidine + 16 L-isoleucine + 16 L-proline + 13 L-threonine + 4 L-tryptophan + 9 L-tyrosine + 34 L-leucine + 39 L-lysine + 16 L-phenylalanine + 17 L-valine  (cytoplasm)
   Genes: Proteasome

4815. degradation of YBL038W Peptide (YBL038W_subunit_degradation)
   301 H2O + 301 ATP + YBL038W_subunit => 301 H+ + 301 phosphate + 11 L-glutamate + 6 L-methionine + 11 L-alanine + 7 L-glutamine + 301 ADP + 8 L-aspartate + 21 L-glycine + 19 L-arginine + 14 L-asparagine + 12 L-serine + 2 L-cysteine + 5 L-histidine + 11 L-isoleucine + 11 L-proline + 10 L-threonine + 2 L-tryptophan + 8 L-tyrosine + 21 L-leucine + 27 L-lysine + 12 L-phenylalanine + 14 L-valine  (cytoplasm)
   Genes: Proteasome

4816. degradation of YJL063C Peptide (YJL063C_subunit_degradation)
   309 H2O + 309 ATP + YJL063C_subunit => 309 H+ + 309 phosphate + 16 L-glutamate + 7 L-methionine + 20 L-alanine + 12 L-glutamine + 309 ADP + 8 L-aspartate + 6 L-glycine + 16 L-arginine + 11 L-asparagine + 21 L-serine + 2 L-cysteine + 7 L-histidine + 10 L-isoleucine + 12 L-proline + 11 L-threonine + 2 L-tryptophan + 5 L-tyrosine + 31 L-leucine + 21 L-lysine + 4 L-phenylalanine + 16 L-valine  (cytoplasm)
   Genes: Proteasome

4817. degradation of YCR046C Peptide (YCR046C_subunit_degradation)
   219 H2O + 219 ATP + YCR046C_subunit => 219 H+ + 219 phosphate + 5 L-glutamate + 3 L-methionine + 9 L-alanine + 7 L-glutamine + 219 ADP + 10 L-aspartate + 7 L-glycine + 18 L-arginine + 4 L-asparagine + 16 L-serine + L-cysteine + 2 L-histidine + 13 L-isoleucine + 8 L-proline + 7 L-threonine + 2 L-tryptophan + 7 L-tyrosine + 18 L-leucine + 15 L-lysine + 2 L-phenylalanine + 15 L-valine  (cytoplasm)
   Genes: Proteasome

4818. degradation of YJL096W Peptide (YJL096W_subunit_degradation)
   209 H2O + 209 ATP + YJL096W_subunit => 209 H+ + 209 phosphate + 5 L-glutamate + 3 L-methionine + 8 L-alanine + 3 L-glutamine + 209 ADP + 5 L-aspartate + 6 L-glycine + 14 L-arginine + 8 L-asparagine + 12 L-serine + 4 L-histidine + 11 L-isoleucine + 8 L-proline + 20 L-threonine + L-tryptophan + 5 L-tyrosine + 17 L-leucine + 15 L-lysine + 6 L-phenylalanine + 10 L-valine  (cytoplasm)
   Genes: Proteasome

4819. degradation of YNL177C Peptide (YNL177C_subunit_degradation)
   401 H2O + 401 ATP + YNL177C_subunit => 401 H+ + 401 phosphate + 19 L-glutamate + 3 L-methionine + 17 L-alanine + 14 L-glutamine + 401 ADP + 11 L-aspartate + 22 L-glycine + 23 L-arginine + 12 L-asparagine + 31 L-serine + 3 L-cysteine + 7 L-histidine + 25 L-isoleucine + 11 L-proline + 12 L-threonine + 5 L-tryptophan + 9 L-tyrosine + 31 L-leucine + 30 L-lysine + 7 L-phenylalanine + 17 L-valine  (cytoplasm)
   Genes: Proteasome

4820. degradation of YDR405W Peptide (YDR405W_subunit_degradation)
   341 H2O + 341 ATP + YDR405W_subunit => 341 H+ + 341 phosphate + 21 L-glutamate + 7 L-methionine + 14 L-alanine + 9 L-glutamine + 341 ADP + 13 L-aspartate + 13 L-glycine + 20 L-arginine + 14 L-asparagine + 13 L-serine + 2 L-cysteine + 6 L-histidine + 17 L-isoleucine + 18 L-proline + 13 L-threonine + 3 L-tryptophan + 10 L-tyrosine + 22 L-leucine + 24 L-lysine + 11 L-phenylalanine + 13 L-valine  (cytoplasm)
   Genes: Proteasome

4821. degradation of YPL173W Peptide (YPL173W_subunit_degradation)
   386 H2O + 386 ATP + YPL173W_subunit => 386 H+ + 386 phosphate + 22 L-glutamate + 8 L-methionine + 15 L-alanine + 7 L-glutamine + 386 ADP + 19 L-aspartate + 14 L-glycine + 17 L-arginine + 10 L-asparagine + 21 L-serine + L-cysteine + 5 L-histidine + 18 L-isoleucine + 23 L-proline + 17 L-threonine + 4 L-tryptophan + 6 L-tyrosine + 18 L-leucine + 35 L-lysine + 12 L-phenylalanine + 25 L-valine  (cytoplasm)
   Genes: Proteasome

4822. degradation of YNL005C Peptide (YNL005C_subunit_degradation)
   482 H2O + 482 ATP + YNL005C_subunit => 482 H+ + 482 phosphate + 32 L-glutamate + 3 L-methionine + 19 L-alanine + 10 L-glutamine + 482 ADP + 19 L-aspartate + 15 L-glycine + 33 L-arginine + 15 L-asparagine + 35 L-serine + 2 L-cysteine + 7 L-histidine + 17 L-isoleucine + 12 L-proline + 16 L-threonine + 2 L-tryptophan + 14 L-tyrosine + 41 L-leucine + 44 L-lysine + 17 L-phenylalanine + 18 L-valine  (cytoplasm)
   Genes: Proteasome

4823. degradation of YMR193W Peptide (YMR193W_subunit_degradation)
   335 H2O + 335 ATP + YMR193W_subunit => 335 H+ + 335 phosphate + 16 L-glutamate + 5 L-methionine + 10 L-alanine + 7 L-glutamine + 335 ADP + 11 L-aspartate + 17 L-glycine + 18 L-arginine + 12 L-asparagine + 16 L-serine + 3 L-histidine + 18 L-isoleucine + 13 L-proline + 11 L-threonine + 4 L-tryptophan + 11 L-tyrosine + 21 L-leucine + 39 L-lysine + 12 L-phenylalanine + 14 L-valine  (cytoplasm)
   Genes: Proteasome

4824. degradation of YLR439W Peptide (YLR439W_subunit_degradation)
   414 H2O + 414 ATP + YLR439W_subunit => 414 H+ + 414 phosphate + 20 L-glutamate + 3 L-methionine + 15 L-alanine + 14 L-glutamine + 414 ADP + 23 L-aspartate + 6 L-glycine + 20 L-arginine + 18 L-asparagine + 28 L-serine + 3 L-cysteine + 12 L-histidine + 22 L-isoleucine + 22 L-proline + 18 L-threonine + 5 L-tryptophan + 4 L-tyrosine + 33 L-leucine + 23 L-lysine + 18 L-phenylalanine + 12 L-valine  (cytoplasm)
   Genes: Proteasome